Sulfur relay system - Halorubrum sp. BOL3-1
KEGG pathway halb04122
Organism: Halorubrum sp. BOL3-1 (Prokaryotes > Archaea > Methanobacteriota > Halorubrum)
Genes are placed on KEGG's reference pathway by orthology. The organism may not use every step.
Class: Genetic Information Processing > Folding, sorting and degradation

## Interactions and regulation (reference wiring, genes placed by orthology)
EKH57_02700 [moaD]/EKH57_14255 [moaD] activates EKH57_13225 [MOCS2B].

## Genes
EKH57_16785: sulfurtransferase [K01011; EC 2.8.1.1, 2.8.1.2]
EKH57_01850: sulfurtransferase [K01011; EC 2.8.1.1, 2.8.1.2]
EKH57_15280: hypothetical protein [K04085; EC 2.8.1.-]
EKH57_16620: hypothetical protein [K04085; EC 2.8.1.-]
EKH57_16895: hypothetical protein [K04085; EC 2.8.1.-]
EKH57_13225: molybdopterin synthase [K03635; EC 2.8.1.12]
moaA (EKH57_01660): GTP 3',8-cyclase MoaA [K03639; EC 4.1.99.22]
EKH57_02700: MoaD/ThiS family protein [K03636]
EKH57_14255: MoaD/ThiS family protein [K03636]
moaC (EKH57_03975): cyclic pyranopterin monophosphate synthase MoaC [K03637; EC 4.6.1.17]
EKH57_04200: molybdenum cofactor biosynthesis protein MoaB [K03638; EC 2.7.7.75]
EKH57_06115: molybdenum cofactor biosynthesis protein [K03638; EC 2.7.7.75]
EKH57_09675: thiamine biosynthesis protein ThiS [K03154]
